One subsystem of AGORA2 Salmonella enterica subsp enterica serovar Montevideo str 413180, a genome-scale metabolic model of Salmonella enterica subsp enterica serovar Montevideo str 413180, version 2.01: 22 reactions and 31 genes.

1. L-aspartate oxidase, EC 1.4.3.16
   L-aspartate + Water + O2 => Hydrogen peroxide + Ammonium + Oxaloacetate  (cytosol)
   Genes: QX48_RS04060 or WP_000989187.1

2. L-aspartate oxidase, EC 1.4.3.16
   L-aspartate + Fumarate => proton + Iminoaspartate + Succinate  (cytosol)

3. quinolinate synthase, EC 4.1.99.-
   Dihydroxyacetone phosphate + Iminoaspartate => 2 Water + hydrogenphosphate + quinolinate(2-)  (cytosol)
   Genes: 858315.3.1182.peg

4. Nicotinate-Nucleotide Diphosphorylase (Carboxylating), EC 2.4.2.19
   2 proton + 5-Phospho-alpha-D-ribose 1-diphosphate + quinolinate(2-) => Carbon dioxide + Nicotinate D-ribonucleotide + Diphosphate  (cytosol)
   Genes: 858315.3.4336.peg

5. Nicotinate-Nucleotide Adenylyltransferase, EC 2.7.7.1, 2.7.7.18
   ATP + proton + Nicotinate D-ribonucleotide => Deamino-NAD+ + Diphosphate  (cytosol)
   Genes: 858315.3.1945.peg

6. NAD synthase (nh3), EC 6.3.1.5, 6.3.5.1
   ATP + Deamino-NAD+ + Ammonium => AMP + proton + Nicotinamide adenine dinucleotide + Diphosphate  (cytosol)
   Genes: 858315.3.3644.peg

7. NAD Synthase (Glutamine-Hydrolysing), EC 6.3.5.1
   ATP + Deamino-NAD+ + L-glutamine + Water => AMP + L-glutamate + proton + Nicotinamide adenine dinucleotide + Diphosphate  (cytosol)
   Genes: WP_000970055.1

8. Deamino-NAD+ Nucleotidohydrolase, EC 3.6.1.9
   Deamino-NAD+ + Water <=> AMP + 2 proton + Nicotinate D-ribonucleotide  (cytosol)
   Genes: WP_000750758.1

9. Nicotinate-nucleotide dimethylbenzimidazole phosphoribosyltransferase, EC 2.4.2.21
   5,6-Dimethylbenzimidazole + Nicotinate D-ribonucleotide => N1-(5-Phospho-alpha-D-ribosyl)-5,6-dimethylbenzimidazole + proton + Nicotinate  (cytosol)
   Genes: QX48_RS02510 or WP_001193967.1

10. NAPRTase, EC 2.4.2.11
   proton + Nicotinate + 5-Phospho-alpha-D-ribose 1-diphosphate => Nicotinate D-ribonucleotide + Diphosphate  (cytosol)
   Genes: QX48_RS04850 or WP_000191405.1

11. Nicotinate D-Ribonucleotide Phosphohydrolase, EC 3.1.3.-, 3.1.3.5
   Water + Nicotinate D-ribonucleotide => Nicotinate D-ribonucleoside + hydrogenphosphate  (cytosol)
   Genes: QX48_RS10115 or QX48_RS21595

12. nucleotide phosphatase, EC 2.4.2.1
   proton + Nicotinate + alpha-D-Ribose 1-phosphate <=> Nicotinate D-ribonucleoside + hydrogenphosphate  (cytosol)
   Genes: QX48_RS21895 or (WP_000224864.1 or WP_001119756.1)

13. L-aspartate oxidase, EC 1.4.3.16
   L-aspartate + O2 => Hydrogen peroxide + proton + Iminoaspartate  (cytosol)
   Genes: 858315.3.826.peg

14. NAD diphosphatase, EC 3.6.1.22, 3.6.1.9
   Water + Nicotinamide adenine dinucleotide => AMP + 2 proton + NMN  (cytosol)
   Genes: WP_000750758.1

15. nicotinamide-nucleotide adenylyltransferase, EC 2.7.7.1, 2.7.7.18
   ATP + proton + NMN => Nicotinamide adenine dinucleotide + Diphosphate  (cytosol)
   Genes: QX48_RS21865 or QX48_RS09470

16. NMN phosphatase, EC 3.1.3.2
   ADP + proton + NMN => ATP + N-Ribosylnicotinamide  (cytosol)
   Genes: QX48_RS21865 or QX48_RS21535

17. Purine-Nucleoside Phosphorylase, EC 2.4.2.-, 2.4.2.1
   hydrogenphosphate + N-Ribosylnicotinamide <=> proton + Nicotinamide + alpha-D-Ribose 1-phosphate  (cytosol)
   Genes: QX48_RS21895 or QX48_RS10300 or (WP_000224864.1 or WP_001119756.1)

18. nicotinamidase, EC 3.5.1.19
   Water + Nicotinamide => Nicotinate + Ammonium  (cytosol)
   Genes: QX48_RS17570

19. NAD Kinase, EC 2.7.1.23
   ATP + Nicotinamide adenine dinucleotide => ADP + proton + Nicotinamide adenine dinucleotide phosphate  (cytosol)
   Genes: QX48_RS11475 or QX48_RS23080

20. NAD kinase (dTTP), EC 2.7.1.23
   dTTP + Nicotinamide adenine dinucleotide => dTDP + proton + Nicotinamide adenine dinucleotide phosphate  (cytosol)
   Genes: QX48_RS11475 or QX48_RS23080

21. NADP phosphatase, EC 3.1.3.-, 3.1.3.1, 3.1.3.2
   Water + Nicotinamide adenine dinucleotide phosphate => Nicotinamide adenine dinucleotide + hydrogenphosphate  (cytosol)
   Genes: WP_000830105.1

22. NAD(P) transhydrogenase (B-specific), EC 1.6.1.1
   Nicotinamide adenine dinucleotide + Nicotinamide adenine dinucleotide phosphate - reduced <=> Nicotinamide adenine dinucleotide - reduced + Nicotinamide adenine dinucleotide phosphate  (cytosol)
   Genes: (WP_001120789.1 or QX48_RS10180) or QX48_RS18490 or (QX48_RS18495 or WP_000014056.1)

Subsystem: NAD metabolism